Pathway: Arginine biosynthesis - Methanothermobacter sp. MT-2
KEGG pathway metz00220
Organism: Methanothermobacter sp. MT-2 (Prokaryotes > Archaea > Methanobacteriota > Methanothermobacter)
Genes are placed on KEGG's reference pathway by orthology. The organism may not use every step.
Class: Metabolism > Amino acid metabolism

Ornithine biosynthesis, glutamate => ornithine (module M00028, complete in this genome)
1. L-Glutamate => N-Acetyl-L-glutamate. Acetyl-CoA + L-Glutamate <=> CoA + N-Acetyl-L-glutamate (R00259, EC 2.3.1.1). Catalysed by glutamate N-acetyltransferase / amino-acid N-acetyltransferase: METMT2_0645.
2. N-Acetyl-L-glutamate => N-Acetyl-L-glutamate 5-phosphate. ATP + N-Acetyl-L-glutamate <=> ADP + N-Acetyl-L-glutamate 5-phosphate (R02649, EC 2.7.2.8). Catalysed by acetylglutamate kinase: METMT2_0646.
3. N-Acetyl-L-glutamate 5-phosphate => N-Acetyl-L-glutamate 5-semialdehyde. N-Acetyl-L-glutamate 5-semialdehyde + Orthophosphate + NADP+ <=> N-Acetyl-L-glutamate 5-phosphate + NADPH + H+ (R03443, EC 1.2.1.38). Catalysed by N-acetyl-gamma-glutamyl-phosphate reductase: METMT2_0917.
4. N-Acetyl-L-glutamate 5-semialdehyde => N-Acetylornithine. N-Acetylornithine + 2-Oxoglutarate <=> N-Acetyl-L-glutamate 5-semialdehyde + L-Glutamate (R02283, EC 2.6.1.11). Catalysed by acetylornithine/N-succinyldiaminopimelate aminotransferase: METMT2_1325.
5. N-Acetylornithine <=> L-Ornithine. N-Acetylornithine + L-Glutamate <=> L-Ornithine + N-Acetyl-L-glutamate (R02282, EC 2.3.1.35). Catalysed by glutamate N-acetyltransferase / amino-acid N-acetyltransferase: METMT2_0645.

Arginine biosynthesis, ornithine => arginine (module M00844, complete in this genome)
1. Carbamoyl phosphate + L-Ornithine => L-Citrulline. Carbamoyl phosphate + L-Ornithine <=> Orthophosphate + L-Citrulline (R01398, EC 2.1.3.3). Catalysed by ornithine carbamoyltransferase: METMT2_1391.
2. L-Citrulline + L-Aspartate => N-(L-Arginino)succinate. ATP + L-Citrulline + L-Aspartate <=> AMP + Diphosphate + N-(L-Arginino)succinate (R01954, EC 6.3.4.5). Catalysed by argininosuccinate synthase: METMT2_1261.
3. N-(L-Arginino)succinate => L-Arginine + Fumarate. N-(L-Arginino)succinate <=> Fumarate + L-Arginine (R01086, EC 4.3.2.1). Catalysed by argininosuccinate lyase: METMT2_0715.

Ornithine-ammonia cycle (module M00978, partly present)
1. Ammonia => L-Glutamine. ATP + L-Glutamate + Ammonia <=> ADP + Orthophosphate + L-Glutamine (R00253, EC 6.3.1.2). Catalysed by glutamine synthetase: METMT2_1585.
2. L-Glutamine => Carbamoyl phosphate. 2 ATP + L-Glutamine + HCO3- + H2O <=> 2 ADP + Orthophosphate + L-Glutamate + Carbamoyl phosphate (R00575, EC 6.3.5.5). Catalysed by carbamoyl-phosphate synthase large subunit: METMT2_1023; carbamoyl-phosphate synthase small subunit: METMT2_1024.
3. Carbamoyl phosphate => L-Citrulline. Reaction R01398 (METMT2_1391), as in step 1 of module M00844.
4. L-Citrulline => N-(L-Arginino)succinate. Reaction R01954 (METMT2_1261), as in step 2 of module M00844.
5. N-(L-Arginino)succinate => L-Arginine. Reaction R01086 (METMT2_0715), as in step 3 of module M00844.
6. L-Arginine => CO2 + Ammonia. Reaction R13308. No gene is listed for this step.

Further reactions
L-Glutamine => Ammonia. L-Glutamine + H2O <=> L-Glutamate + Ammonia (R00256, EC 3.5.1.2, 6.3.5.5). Catalysed by carbamoyl-phosphate synthase large subunit: METMT2_1023; carbamoyl-phosphate synthase small subunit: METMT2_1024; phosphoribosylformylglycinamidine synthase subunit PurQ / glutaminase: METMT2_0624.
2-Oxoglutarate => L-Glutamate. L-Aspartate + 2-Oxoglutarate <=> Oxaloacetate + L-Glutamate (R00355, EC 2.6.1.1). Catalysed by aspartate aminotransferase: METMT2_0222, METMT2_1523.

Modules complete in this genome
Ornithine biosynthesis, glutamate => ornithine (M00028)
Arginine biosynthesis, ornithine => arginine (M00844)
